# Metabolic pathways - Solilutibacter oculi (part 5 of 6)
KEGG pathway lue01100
Organism: Solilutibacter oculi (Prokaryotes > Bacteria > other Gammaproteobacteria > Solilutibacter)
Projected from a reference pathway through KEGG orthologs, so not all of it need apply to this organism.
Only part of this genome's gene assignments is listed here.

Further reactions:
Ubiquinone + NADH + H+ => Ubiquinol + NAD+. Ubiquinone + NADH + H+ + 4 H+ <=> Ubiquinol + NAD+ + 4 H+ (R11945, EC 7.1.1.2). Catalysed by NADH-quinone oxidoreductase subunit A: DCD74_03375; NADH-quinone oxidoreductase subunit B: DCD74_03380; NADH-quinone oxidoreductase subunit C: DCD74_03385; NADH-quinone oxidoreductase subunit D: DCD74_03390; NADH-quinone oxidoreductase subunit E: DCD74_03395; NADH-quinone oxidoreductase subunit F: DCD74_03400; NADH-quinone oxidoreductase subunit G: nuoG (DCD74_03405); NADH-quinone oxidoreductase subunit H: DCD74_03410; NADH-quinone oxidoreductase subunit I: DCD74_03415; NADH-quinone oxidoreductase subunit J: DCD74_03420; NADH-quinone oxidoreductase subunit K: DCD74_03425; NADH-quinone oxidoreductase subunit L: DCD74_03430; NADH-quinone oxidoreductase subunit M: DCD74_03435; NADH-quinone oxidoreductase subunit N: DCD74_03440.
D-Ribose 5-phosphate <=> 5-Phospho-alpha-D-ribose 1-diphosphate. ATP + D-Ribose 5-phosphate <=> AMP + 5-Phospho-alpha-D-ribose 1-diphosphate (R01049, EC 2.7.6.1). Catalysed by ribose-phosphate pyrophosphokinase: DCD74_01420.
2-Oxoadipate <=> Glutaryl-CoA. 2-Oxoadipate + CoA + NAD+ <=> Glutaryl-CoA + CO2 + NADH + H+ (R01933, EC 1.2.1.-). Catalysed by dihydrolipoyl dehydrogenase: lpdA; 2-oxoglutarate dehydrogenase E2 component (dihydrolipoamide succinyltransferase): DCD74_03790.
Malonyl-[acyl-carrier protein] + Hexadecanoyl-[acp] <=> 3-Oxostearoyl-[acp]. Hexadecanoyl-[acp] + Malonyl-[acyl-carrier protein] <=> 3-Oxostearoyl-[acp] + Acyl-carrier protein + CO2 (R07762, EC 2.3.1.179, 2.3.1.41). Catalysed by 3-oxoacyl-[acyl-carrier-protein] synthase I: DCD74_09960, DCD74_10430; 3-oxoacyl-[acyl-carrier-protein] synthase II: fabF.
3-Oxostearoyl-[acp] <=> (3R)-3-Hydroxyoctadecanoyl-[acyl-carrier protein]. 3-Oxostearoyl-[acp] + NADPH + H+ <=> (3R)-3-Hydroxyoctadecanoyl-[acyl-carrier protein] + NADP+ (R07763, EC 1.1.1.100). Catalysed by 3-oxoacyl-[acyl-carrier protein] reductase: fabG, DCD74_03965, DCD74_10450.
(3R)-3-Hydroxyoctadecanoyl-[acyl-carrier protein] <=> (2E)-Octadecenoyl-[acp]. (3R)-3-Hydroxyoctadecanoyl-[acyl-carrier protein] <=> (2E)-Octadecenoyl-[acp] + H2O (R07764, EC 2.3.1.-, 4.2.1.-). Catalysed by 3-hydroxyacyl-[acyl-carrier-protein] dehydratase: fabZ.
(2E)-Octadecenoyl-[acp] <=> Octadecanoyl-[acyl-carrier protein]. (2E)-Octadecenoyl-[acp] + NADH + H+ <=> Octadecanoyl-[acyl-carrier protein] + NAD+ (R07765, EC 1.3.1.9). Catalysed by enoyl-[acyl-carrier protein] reductase I: DCD74_02740.
Retinol <=> Retinal. Retinol + NAD+ <=> Retinal + NADH + H+ (R02124, EC 1.1.1.1). Catalysed by S-(hydroxymethyl)glutathione dehydrogenase / alcohol dehydrogenase: DCD74_09170.
Pantetheine 4'-phosphate <=> Dephospho-CoA. Dephospho-CoA + H2O <=> Pantetheine 4'-phosphate + AMP (R03036, EC 3.6.1.9). Catalysed by nucleoside triphosphate diphosphatase: DCD74_00975.
Acetoacetyl-CoA <=> Acetoacetate. Succinyl-CoA + Acetoacetate <=> Succinate + Acetoacetyl-CoA (R00410, EC 2.8.3.5). Catalysed by 3-oxoacid CoA-transferase subunit A: DCD74_08395; 3-oxoacid CoA-transferase subunit B: DCD74_08390.
(S)-3-Hydroxybutanoyl-CoA <=> (R)-3-Hydroxybutanoyl-CoA (R03276, EC 5.1.2.3). Catalysed by 3-hydroxyacyl-CoA dehydrogenase / enoyl-CoA hydratase / 3-hydroxybutyryl-CoA epimerase: DCD74_02915.
(R)-3-Hydroxybutanoyl-CoA <=> Poly-beta-hydroxybutyrate. n (R)-3-Hydroxybutanoyl-CoA <=> Poly-beta-hydroxybutyrate + n CoA (R04254, EC 2.3.1.304). Catalysed by poly[(R)-3-hydroxyalkanoate] polymerase subunit PhaC: DCD74_03570.
Poly-beta-hydroxybutyrate <=> (R)-3-((R)-3-Hydroxybutanoyloxy)butanoate. Poly-beta-hydroxybutyrate + H2O <=> Poly[(R)-3-hydroxybutanoate]x + (R)-3-((R)-3-Hydroxybutanoyloxy)butanoate (R05118, EC 3.1.1.75). Catalysed by poly(3-hydroxybutyrate) depolymerase: DCD74_06095.
(R)-3-((R)-3-Hydroxybutanoyloxy)butanoate <=> (R)-3-Hydroxybutanoate. (R)-3-((R)-3-Hydroxybutanoyloxy)butanoate + H2O <=> 2 (R)-3-Hydroxybutanoate (R00048, EC 3.1.1.22). Catalysed by hydroxybutyrate-dimer hydrolase: DCD74_03510.
Propanoyl-CoA <=> 2-Methylacetoacetyl-CoA. Propanoyl-CoA + Acetyl-CoA <=> CoA + 2-Methylacetoacetyl-CoA (R00927, EC 2.3.1.16). Catalysed by acetyl-CoA acyltransferase: DCD74_04355.
Propanoyl-CoA <=> Enzyme N6-(S-propyldihydrolipoyl)lysine. Propanoyl-CoA + Enzyme N6-(dihydrolipoyl)lysine <=> CoA + Enzyme N6-(S-propyldihydrolipoyl)lysine (R10998, EC 2.3.1.168). Catalysed by 2-oxoisovalerate dehydrogenase E2 component (dihydrolipoyl transacylase): DCD74_08710.
2,5-Dichloro-4-oxohex-2-enedioate <=> 2,5-Dichloro-carboxymethylenebut-2-en-4-olide. 2,5-Dichloro-carboxymethylenebut-2-en-4-olide + H2O <=> 2,5-Dichloro-4-oxohex-2-enedioate (R06835, EC 3.1.1.45). Catalysed by carboxymethylenebutenolidase: DCD74_03260.
L-Glutamate <=> L-Glutamine. L-Glutamine + H2O <=> L-Glutamate + Ammonia (R00256, EC 6.3.5.5). Catalysed by carbamoyl-phosphate synthase large subunit: carB; carbamoyl-phosphate synthase small subunit: DCD74_04085.
2-Oxoglutaramate <=> 2-Oxoglutarate. 2-Oxoglutaramate + H2O <=> 2-Oxoglutarate + Ammonia (R00269, EC 3.5.1.3). Catalysed by omega-amidase: DCD74_03665.
L-Glutamate <=> (S)-1-Pyrroline-5-carboxylate. (S)-1-Pyrroline-5-carboxylate + NAD+ + 2 H2O <=> L-Glutamate + NADH + H+ (R00707, EC 1.2.1.88). Catalysed by RHH-type transcriptional regulator, proline utilization regulon repressor / proline dehydrogenase / delta 1-pyrroline-5-carboxylate dehydrogenase: DCD74_09330.
2-Oxoglutarate <=> L-Glutamate. L-Glutamate + NAD+ + H2O <=> 2-Oxoglutarate + Ammonia + NADH + H+ (R00243, EC 1.4.1.2). Catalysed by glutamate dehydrogenase: DCD74_03895.
(4R)-4-Hydroxy-2-oxoglutarate <=> L-erythro-4-Hydroxyglutamate. L-erythro-4-Hydroxyglutamate + 2-Oxoglutarate <=> (4R)-4-Hydroxy-2-oxoglutarate + L-Glutamate (R05052, EC 2.6.1.1). Catalysed by aspartate aminotransferase: DCD74_01705.
L-erythro-4-Hydroxyglutamate <=> L-1-Pyrroline-3-hydroxy-5-carboxylate. L-1-Pyrroline-3-hydroxy-5-carboxylate + NAD+ + 2 H2O <=> L-erythro-4-Hydroxyglutamate + NADH + H+ (R04444, EC 1.2.1.88). Catalysed by RHH-type transcriptional regulator, proline utilization regulon repressor / proline dehydrogenase / delta 1-pyrroline-5-carboxylate dehydrogenase: DCD74_09330.
L-erythro-4-Hydroxyglutamate <=> L-1-Pyrroline-3-hydroxy-5-carboxylate. L-1-Pyrroline-3-hydroxy-5-carboxylate + NADP+ + 2 H2O <=> L-erythro-4-Hydroxyglutamate + NADPH + H+ (R04445, EC 1.2.1.88). Catalysed by RHH-type transcriptional regulator, proline utilization regulon repressor / proline dehydrogenase / delta 1-pyrroline-5-carboxylate dehydrogenase: DCD74_09330.
L-erythro-4-Hydroxyglutamate <=> L-4-Hydroxyglutamate semialdehyde. L-erythro-4-Hydroxyglutamate + NADH + H+ <=> L-4-Hydroxyglutamate semialdehyde + NAD+ + H2O (R05051, EC 1.2.1.88). Catalysed by RHH-type transcriptional regulator, proline utilization regulon repressor / proline dehydrogenase / delta 1-pyrroline-5-carboxylate dehydrogenase: DCD74_09330.
Glycine <=> L-2-Amino-3-oxobutanoic acid. Acetyl-CoA + Glycine <=> CoA + L-2-Amino-3-oxobutanoic acid (R00371, EC 2.3.1.29). Catalysed by glycine C-acetyltransferase: kbl (DCD74_01780).
Glycine <=> L-Threonine. L-Threonine <=> Glycine + Acetaldehyde (R00751, EC 4.1.2.48). Catalysed by threonine aldolase: DCD74_10535.
L-Threonine <=> L-2-Amino-3-oxobutanoic acid. L-Threonine + NAD+ <=> L-2-Amino-3-oxobutanoic acid + NADH + H+ (R01465, EC 1.1.1.103). Catalysed by threonine 3-dehydrogenase: DCD74_01785.
Acetate <=> Acetyl adenylate. ATP + Acetate <=> Diphosphate + Acetyl adenylate (R00316, EC 6.2.1.1). Catalysed by acetyl-CoA synthetase: acs.
Acetyl adenylate <=> Acetyl-CoA. Acetyl adenylate + CoA <=> AMP + Acetyl-CoA (R00236, EC 6.2.1.1). Catalysed by acetyl-CoA synthetase: acs.
Pyruvate <=> Acetyl-CoA. Pyruvate + CoA + NAD+ <=> Acetyl-CoA + CO2 + NADH + H+ (R00209, EC 1.2.1.104). Catalysed by pyruvate dehydrogenase E1 component: aceE (DCD74_09055); dihydrolipoyl dehydrogenase: lpdA; pyruvate dehydrogenase E2 component (dihydrolipoyllysine-residue acetyltransferase): DCD74_11465.
Pyruvate <=> L-Cysteine. L-Cysteine + H2O <=> Hydrogen sulfide + Pyruvate + Ammonia (R00782, EC 4.4.1.1). Catalysed by cystathionine gamma-lyase: DCD74_04850.
L-Cystine <=> Thiocysteine. L-Cystine + H2O <=> Pyruvate + Ammonia + Thiocysteine (R02408, EC 4.4.1.1). Catalysed by cystathionine gamma-lyase: DCD74_04850.
L-Cysteate <=> 3-Sulfopyruvate. L-Cysteate + 2-Oxoglutarate <=> 3-Sulfopyruvate + L-Glutamate (R02433, EC 2.6.1.1). Catalysed by aspartate aminotransferase: DCD74_01705.
D-Alanine <=> D-Alanyl-D-alanine. ATP + 2 D-Alanine <=> ADP + Orthophosphate + D-Alanyl-D-alanine (R01150, EC 6.3.2.4). Catalysed by D-alanine-D-alanine ligase: DCD74_08130.
Pyruvate <=> Mercaptopyruvate. Mercaptopyruvate + Thioredoxin <=> Hydrogen sulfide + Pyruvate + Thioredoxin disulfide (R03105, EC 2.8.1.2). Catalysed by thiosulfate/3-mercaptopyruvate sulfurtransferase: DCD74_06140.
3-Sulfinylpyruvate <=> 3-Sulfino-L-alanine. 3-Sulfino-L-alanine + 2-Oxoglutarate <=> 3-Sulfinylpyruvate + L-Glutamate (R02619, EC 2.6.1.1). Catalysed by aspartate aminotransferase: DCD74_01705.
Mercaptopyruvate <=> L-Cysteine. L-Cysteine + 2-Oxoglutarate <=> Mercaptopyruvate + Glutamate (R00896, EC 2.6.1.1). Catalysed by aspartate aminotransferase: DCD74_01705.
Phosphoenolpyruvate <=> Pyruvate. Nucleoside triphosphate + Pyruvate <=> NDP + Phosphoenolpyruvate (R02320, EC 2.7.1.40). Catalysed by pyruvate kinase: pyk.
2-Oxoglutarate <=> Succinyl-CoA. 2-Oxoglutarate + CoA + NAD+ <=> Succinyl-CoA + CO2 + NADH + H+ (R08549, EC 1.2.1.105). Catalysed by 2-oxoglutarate dehydrogenase E1 component: sucA; dihydrolipoyl dehydrogenase: lpdA; 2-oxoglutarate dehydrogenase E2 component (dihydrolipoamide succinyltransferase): DCD74_03790.
5'-Methylthioadenosine <=> 5'-S-Methyl-5'-thioinosine. 5'-Methylthioadenosine + H2O <=> 5'-S-Methyl-5'-thioinosine + Ammonia (R09660, EC 3.5.4.31). Catalysed by 5-methylthioadenosine/S-adenosylhomocysteine deaminase: DCD74_05445.
5'-S-Methyl-5'-thioinosine <=> S-Methyl-5-thio-D-ribose 1-phosphate. 5'-S-Methyl-5'-thioinosine + Orthophosphate <=> Hypoxanthine + S-Methyl-5-thio-D-ribose 1-phosphate (R09668, EC 2.4.2.44). Catalysed by 5'-methylthioinosine phosphorylase: DCD74_03010.
2-Methylprop-2-enoyl-CoA <=> (S)-3-Hydroxyisobutyryl-CoA. 2-Methylprop-2-enoyl-CoA + H2O <=> (S)-3-Hydroxyisobutyryl-CoA (R04224, EC 4.2.1.17). Catalysed by 3-hydroxyacyl-CoA dehydrogenase / enoyl-CoA hydratase / 3-hydroxybutyryl-CoA epimerase: DCD74_02915.
2-Methylpropanoyl-CoA <=> [Dihydrolipoyllysine-residue (2-methylpropanoyl)transferase] S-(2-methylpropanoyl)dihydrolipoyllysine. 2-Methylpropanoyl-CoA + Enzyme N6-(dihydrolipoyl)lysine <=> CoA + [Dihydrolipoyllysine-residue (2-methylpropanoyl)transferase] S-(2-methylpropanoyl)dihydrolipoyllysine (R02662, EC 2.3.1.168). Catalysed by 2-oxoisovalerate dehydrogenase E2 component (dihydrolipoyl transacylase): DCD74_08710.
D-Phenylalanine <=> Phenylpyruvate. D-Phenylalanine + H2O + Quinone <=> Phenylpyruvate + Ammonia + Hydroquinone (R01374, EC 1.4.5.1). Catalysed by D-amino-acid dehydrogenase: DCD74_06000.
Phenylpyruvate <=> 2-Hydroxyphenylacetate. Phenylpyruvate + Oxygen <=> 2-Hydroxyphenylacetate + CO2 (R01372, EC 1.13.11.27). Catalysed by 4-hydroxyphenylpyruvate dioxygenase: hppD.
3-Fumarylpyruvate <=> Fumarate + Pyruvate. 3-Fumarylpyruvate + H2O <=> Fumarate + Pyruvate (R01085, EC 3.7.1.20). Catalysed by fumarylpyruvate hydrolase: DCD74_00420.
L-Phenylalanine <=> L-Tyrosine. Tetrahydrobiopterin + L-Phenylalanine + Oxygen <=> Dihydrobiopterin + L-Tyrosine + H2O (R01795, EC 1.14.16.1). Catalysed by phenylalanine-4-hydroxylase: DCD74_10085.
Itaconate <=> Itaconyl-CoA. ATP + Itaconate + CoA <=> ADP + Orthophosphate + Itaconyl-CoA (R02404, EC 6.2.1.5). Catalysed by succinyl-CoA synthetase alpha subunit: DCD74_08040; succinyl-CoA synthetase beta subunit: DCD74_08045.
2-Aminomuconate <=> gamma-Oxalocrotonate. 2-Aminomuconate + H2O <=> gamma-Oxalocrotonate + Ammonia (R03887, EC 3.5.99.5). Catalysed by 2-aminomuconate deaminase: DCD74_03950.
D-Fructose 6-phosphate <=> D-Fructose 1,6-bisphosphate. Diphosphate + D-Fructose 6-phosphate <=> Orthophosphate + D-Fructose 1,6-bisphosphate (R00764, EC 2.7.1.90). Catalysed by ATP-dependent phosphofructokinase / diphosphate-dependent phosphofructokinase: DCD74_12410.
GTP <=> GMP. GTP + H2O <=> GMP + Diphosphate (R00426, EC 3.6.1.9). Catalysed by nucleoside triphosphate diphosphatase: DCD74_00975.
GTP <=> Guanosine 3'-diphosphate 5'-triphosphate. ATP + GTP <=> AMP + Guanosine 3'-diphosphate 5'-triphosphate (R00429, EC 2.7.6.5). Catalysed by GTP pyrophosphokinase: relA (DCD74_00865); GTP diphosphokinase / guanosine-3',5'-bis(diphosphate) 3'-diphosphatase: DCD74_00185.
Guanosine 3'-diphosphate 5'-triphosphate <=> Guanosine 3',5'-bis(diphosphate). Guanosine 3'-diphosphate 5'-triphosphate + H2O <=> Guanosine 3',5'-bis(diphosphate) + Orthophosphate (R03409, EC 3.6.1.11, 3.6.1.40). Catalysed by exopolyphosphatase / guanosine-5'-triphosphate,3'-diphosphate pyrophosphatase: ppx (DCD74_02630).
Guanosine 3',5'-bis(diphosphate) <=> GDP. Guanosine 3',5'-bis(diphosphate) + H2O <=> GDP + Diphosphate (R00336, EC 3.1.7.2). Catalysed by GTP diphosphokinase / guanosine-3',5'-bis(diphosphate) 3'-diphosphatase: DCD74_00185.
GDP <=> GTP. GTP + Pyruvate <=> GDP + Phosphoenolpyruvate (R00430, EC 2.7.1.40). Catalysed by pyruvate kinase: pyk.
Guanine <=> GMP. GMP + Diphosphate <=> Guanine + 5-Phospho-alpha-D-ribose 1-diphosphate (R01229, EC 2.4.2.8). Catalysed by hypoxanthine phosphoribosyltransferase: DCD74_03005.
Xanthine <=> Xanthosine 5'-phosphate. Xanthosine 5'-phosphate + Diphosphate <=> Xanthine + 5-Phospho-alpha-D-ribose 1-diphosphate (R02142, EC 2.4.2.8). Catalysed by hypoxanthine phosphoribosyltransferase: DCD74_03005.
Xanthosine 5'-phosphate <=> Xanthosine. Xanthosine 5'-phosphate + H2O <=> Xanthosine + Orthophosphate (R02719, EC 3.1.3.5). Catalysed by 5'-nucleotidase: DCD74_03910; 5'/3'-nucleotidase: DCD74_05930.
dGTP <=> dGMP. dGTP + H2O <=> dGMP + Diphosphate (R01855, EC 3.6.1.-). Catalysed by XTP/dITP diphosphohydrolase: rdgB (DCD74_00160).
Deoxyguanosine <=> dGMP. dGMP + H2O <=> Deoxyguanosine + Orthophosphate (R01968, EC 3.1.3.5). Catalysed by 5'-nucleotidase: DCD74_03910; 5'/3'-nucleotidase: DCD74_05930.
Dihydrofolate <=> Folate. Dihydrofolate + NAD+ <=> Folate + NADH + H+ (R02235, EC 1.5.1.3). Catalysed by dihydrofolate reductase: DCD74_01040.
Folate <=> Tetrahydrofolate. Tetrahydrofolate + 2 NAD+ <=> Folate + 2 NADH + 2 H+ (R00937, EC 1.5.1.3). Catalysed by dihydrofolate reductase: DCD74_01040.
Folinic acid <=> 5,10-Methenyltetrahydrofolate. ATP + Folinic acid + H+ <=> ADP + Orthophosphate + 5,10-Methenyltetrahydrofolate (R02301, EC 6.3.3.2). Catalysed by 5-formyltetrahydrofolate cyclo-ligase: DCD74_00095.
Tetrahydrofolate <=> 10-Formyltetrahydrofolate. L-Methionyl-tRNA + 10-Formyltetrahydrofolate <=> Tetrahydrofolate + N-Formylmethionyl-tRNA (R03940, EC 2.1.2.9). Catalysed by methionyl-tRNA formyltransferase: DCD74_11220.
Tetrahydrofolate <=> 5,10-Methenyltetrahydrofolate. 5'-Phosphoribosylglycinamide + 5,10-Methenyltetrahydrofolate + H2O <=> 5'-Phosphoribosyl-N-formylglycinamide + Tetrahydrofolate (R04326, EC 2.1.2.2). Catalysed by phosphoribosylglycinamide formyltransferase 1: DCD74_07700.
Folate <=> Tetrahydrofolate. Tetrahydrofolate + 2 NADP+ <=> Folate + 2 NADPH + 2 H+ (R00940, EC 1.5.1.3). Catalysed by dihydrofolate reductase: DCD74_01040.
Dihydrofolate <=> Folate. Dihydrofolate + NADP+ <=> Folate + NADPH + H+ (R02236, EC 1.5.1.3). Catalysed by dihydrofolate reductase: DCD74_01040.
Thiosulfate <=> Sulfite. Thiosulfate + Cyanide ion <=> Sulfite + Thiocyanate (R01931, EC 2.8.1.1). Catalysed by thiosulfate/3-mercaptopyruvate sulfurtransferase: DCD74_06140.
P1,P4-Bis(5'-adenosyl)tetraphosphate <=> ADP. P1,P4-Bis(5'-adenosyl)tetraphosphate + H2O <=> 2 ADP (R00125, EC 3.6.1.41). Catalysed by bis(5'-nucleosyl)-tetraphosphatase (symmetrical): DCD74_01045.
AMP <=> Adenine. AMP + H2O <=> Adenine + D-Ribose 5-phosphate (R00182, EC 3.2.2.4). Catalysed by pyrimidine/purine-5'-nucleotide nucleosidase: DCD74_07360.
AMP <=> Adenosine. ATP + Adenosine <=> ADP + AMP (R00185, EC 2.7.1.20). Catalysed by adenosine kinase: DCD74_09010.
Adenosine <=> Adenine. Adenosine + Orthophosphate <=> Adenine + alpha-D-Ribose 1-phosphate (R01561, EC 2.4.2.1). Catalysed by purine-nucleoside/S-methyl-5'-thioadenosine phosphorylase / adenosine deaminase: pgeF.
ATP <=> AMP. ATP + H2O <=> AMP + Diphosphate (R00087, EC 3.6.1.9). Catalysed by nucleoside triphosphate diphosphatase: DCD74_00975.
dATP <=> dADP. dATP + Pyruvate <=> dADP + Phosphoenolpyruvate (R01138, EC 2.7.1.40). Catalysed by pyruvate kinase: pyk.
dADP <=> dAMP. ATP + dAMP <=> ADP + dADP (R01547, EC 2.7.4.3). Catalysed by adenylate kinase: DCD74_12415.
dAMP <=> Deoxyadenosine. dAMP + H2O <=> Deoxyadenosine + Orthophosphate (R02088, EC 3.1.3.5). Catalysed by 5'-nucleotidase: DCD74_03910; 5'/3'-nucleotidase: DCD74_05930.
L-Methionine <=> L-Methionine S-oxide. L-Methionine + Thioredoxin disulfide + H2O <=> L-Methionine S-oxide + Thioredoxin (R02025, EC 1.8.4.14). Catalysed by L-methionine (R)-S-oxide reductase: DCD74_11570.
Cob(I)yrinate a,c diamide <=> Adenosyl cobyrinate a,c diamide. Cob(I)yrinate a,c diamide + ATP <=> Adenosyl cobyrinate a,c diamide + Triphosphate (R05220, EC 2.5.1.17). Catalysed by cob(I)alamin adenosyltransferase: DCD74_01085; cob(I)alamin adenosyltransferase: cobO.
IMP <=> Hypoxanthine. IMP + Diphosphate <=> Hypoxanthine + 5-Phospho-alpha-D-ribose 1-diphosphate (R01132, EC 2.4.2.8). Catalysed by hypoxanthine phosphoribosyltransferase: DCD74_03005.
Dimethylallyl diphosphate <=> tRNA containing 6-isopentenyladenosine. Dimethylallyl diphosphate + tRNA adenine <=> Diphosphate + tRNA containing 6-isopentenyladenosine (R01122, EC 2.5.1.75). Catalysed by tRNA dimethylallyltransferase: DCD74_05875.
3-Methyl-2-oxobutanoic acid <=> L-Valine. L-Valine + Pyruvate <=> 3-Methyl-2-oxobutanoic acid + L-Alanine (R01215, EC 2.6.1.66). Catalysed by alanine-synthesizing transaminase: DCD74_09100.
3-Methyl-2-oxobutanoic acid <=> L-Valine. L-Valine + H2O + NAD+ <=> 3-Methyl-2-oxobutanoic acid + Ammonia + NADH + H+ (R01434, EC 1.4.1.9). Catalysed by leucine dehydrogenase: DCD74_05110.
3-Methyl-2-oxobutanoic acid <=> [Dihydrolipoyllysine-residue (2-methylpropanoyl)transferase] S-(2-methylpropanoyl)dihydrolipoyllysine. 3-Methyl-2-oxobutanoic acid + Enzyme N6-(lipoyl)lysine <=> [Dihydrolipoyllysine-residue (2-methylpropanoyl)transferase] S-(2-methylpropanoyl)dihydrolipoyllysine + CO2 (R01701, EC 1.2.4.4). Catalysed by 2-oxoisovalerate dehydrogenase E1 component subunit alpha: pdhA; 2-oxoisovalerate dehydrogenase E1 component subunit beta: DCD74_08705; 2-oxoisovalerate dehydrogenase E1 component: DCD74_04690.
2-Oxobutanoate <=> 2-(alpha-Hydroxypropyl)thiamine diphosphate. 2-Oxobutanoate + Thiamin diphosphate <=> 2-(alpha-Hydroxypropyl)thiamine diphosphate + CO2 (R10996, EC 1.2.4.4). Catalysed by 2-oxoisovalerate dehydrogenase E1 component subunit alpha: pdhA; 2-oxoisovalerate dehydrogenase E1 component subunit beta: DCD74_08705; 2-oxoisovalerate dehydrogenase E1 component: DCD74_04690.
2-(alpha-Hydroxypropyl)thiamine diphosphate <=> Enzyme N6-(S-propyldihydrolipoyl)lysine. 2-(alpha-Hydroxypropyl)thiamine diphosphate + Enzyme N6-(lipoyl)lysine <=> Enzyme N6-(S-propyldihydrolipoyl)lysine + Thiamin diphosphate (R10997, EC 1.2.4.4). Catalysed by 2-oxoisovalerate dehydrogenase E1 component subunit alpha: pdhA; 2-oxoisovalerate dehydrogenase E1 component subunit beta: DCD74_08705; 2-oxoisovalerate dehydrogenase E1 component: DCD74_04690.
(S)-3-Methyl-2-oxopentanoic acid <=> L-Isoleucine. L-Isoleucine + NAD+ + H2O <=> (S)-3-Methyl-2-oxopentanoic acid + Ammonia + NADH + H+ (R02196, EC 1.4.1.9). Catalysed by leucine dehydrogenase: DCD74_05110.
(S)-3-Methyl-2-oxopentanoic acid <=> [Dihydrolipoyllysine-residue (2-methylpropanoyl)transferase] S-(2-methylbutanoyl)dihydrolipoyllysine. (S)-3-Methyl-2-oxopentanoic acid + Enzyme N6-(lipoyl)lysine <=> [Dihydrolipoyllysine-residue (2-methylpropanoyl)transferase] S-(2-methylbutanoyl)dihydrolipoyllysine + CO2 (R04225, EC 1.2.4.4). Catalysed by 2-oxoisovalerate dehydrogenase E1 component subunit alpha: pdhA; 2-oxoisovalerate dehydrogenase E1 component subunit beta: DCD74_08705; 2-oxoisovalerate dehydrogenase E1 component: DCD74_04690.
(S)-2-Methylbutanoyl-CoA <=> [Dihydrolipoyllysine-residue (2-methylpropanoyl)transferase] S-(2-methylbutanoyl)dihydrolipoyllysine. (S)-2-Methylbutanoyl-CoA + Enzyme N6-(dihydrolipoyl)lysine <=> CoA + [Dihydrolipoyllysine-residue (2-methylpropanoyl)transferase] S-(2-methylbutanoyl)dihydrolipoyllysine (R03174, EC 2.3.1.168). Catalysed by 2-oxoisovalerate dehydrogenase E2 component (dihydrolipoyl transacylase): DCD74_08710.
D-Fructose 1-phosphate <=> Glycerone phosphate. D-Fructose 1-phosphate <=> Glycerone phosphate + D-Glyceraldehyde (R02568, EC 4.1.2.13). Catalysed by fructose-bisphosphate aldolase, class I: DCD74_00390.
D-Mannose <=> D-Mannose 6-phosphate. Protein N(pi)-phospho-L-histidine + D-Mannose <=> Protein histidine + D-Mannose 6-phosphate (R02630, EC 2.7.1.191). Catalysed by mannose PTS system EIIA component: DCD74_07785.
CTP <=> CMP. CTP + H2O <=> CMP + Diphosphate (R00515, EC 3.6.1.9). Catalysed by nucleoside triphosphate diphosphatase: DCD74_00975.
CMP <=> Cytosine. CMP + H2O <=> Cytosine + D-Ribose 5-phosphate (R00510, EC 3.2.2.10). Catalysed by pyrimidine/purine-5'-nucleotide nucleosidase: DCD74_07360.
CMP <=> Cytidine. CMP + H2O <=> Cytidine + Orthophosphate (R00511, EC 3.1.3.5). Catalysed by 5'-nucleotidase: DCD74_03910; 5'/3'-nucleotidase: DCD74_05930.
CDP <=> CMP. ATP + CMP <=> ADP + CDP (R00512, EC 2.7.4.25). Catalysed by CMP/dCMP kinase: DCD74_04395.
dCTP <=> dUTP. dCTP + H2O <=> dUTP + Ammonia (R02325, EC 3.5.4.13). Catalysed by dCTP deaminase: DCD74_03240.
dUDP <=> dUMP. ATP + dUMP <=> ADP + dUDP (R02098, EC 2.7.4.9). Catalysed by dTMP kinase: DCD74_02900.
L-Serine <=> Dehydroalanine. L-Serine <=> Dehydroalanine + H2O (R00590, EC 4.3.1.17). Catalysed by L-serine dehydratase: DCD74_00745.
L-Serine <=> L-Cysteine. L-Serine + Hydrogen sulfide <=> L-Cysteine + H2O (R00891, EC 4.2.1.22). Catalysed by cystathionine beta-synthase: DCD74_04845.
L-Serine <=> 5,10-Methylenetetrahydromethanopterin. L-Serine + 5,6,7,8-Tetrahydromethanopterin <=> 5,10-Methylenetetrahydromethanopterin + Glycine + H2O (R09099, EC 2.1.2.1). Catalysed by glycine hydroxymethyltransferase: glyA.
N-Acetyl-D-glucosamine <=> N-Acetyl-alpha-D-glucosamine 1-phosphate. N-Acetyl-D-glucosamine + ATP <=> N-Acetyl-alpha-D-glucosamine 1-phosphate + ADP (R08968, EC 2.7.1.162, 2.7.1.-). Catalysed by N-acetylmuramate 1-kinase: DCD74_07655.
Chitobiose <=> N-Acetyl-D-glucosamine. Chitobiose + H2O <=> 2 N-Acetyl-D-glucosamine (R00022, EC 3.2.1.52). Catalysed by beta-N-acetylhexosaminidase: DCD74_03000.
Uroporphyrinogen I <=> Coproporphyrinogen I. Uroporphyrinogen I <=> Coproporphyrinogen I + 4 CO2 (R04972, EC 4.1.1.37). Catalysed by uroporphyrinogen decarboxylase: DCD74_00765.
Heme <=> Heme O. Heme + H2O + trans,trans-Farnesyl diphosphate <=> Heme O + Diphosphate (R07411, EC 2.5.1.141). Catalysed by heme o synthase: DCD74_09285.
Heme O <=> Heme A. Heme O + H2O + 2 Acceptor <=> Heme A + 2 Reduced acceptor (R07412, EC 1.17.99.9). Catalysed by heme a synthase: DCD74_09290.
Hydroxyproline <=> L-1-Pyrroline-3-hydroxy-5-carboxylate. Hydroxyproline + NAD+ <=> L-1-Pyrroline-3-hydroxy-5-carboxylate + NADH + H+ (R03291, EC 1.5.1.2). Catalysed by pyrroline-5-carboxylate reductase: DCD74_00815.
Hydroxyproline <=> L-1-Pyrroline-3-hydroxy-5-carboxylate. Hydroxyproline + NADP+ <=> L-1-Pyrroline-3-hydroxy-5-carboxylate + NADPH + H+ (R03293, EC 1.5.1.2). Catalysed by pyrroline-5-carboxylate reductase: DCD74_00815.
alpha-D-Ribose 1-phosphate <=> D-Ribose 5-phosphate (R01057, EC 5.4.2.2). Catalysed by phosphomannomutase / phosphoglucomutase: DCD74_08420, DCD74_09425.
UMP <=> UTP. UTP + H2O <=> UMP + Diphosphate (R00662, EC 3.6.1.9). Catalysed by nucleoside triphosphate diphosphatase: DCD74_00975.
UMP <=> Uridine. UMP + H2O <=> Uridine + Orthophosphate (R00963, EC 3.1.3.5). Catalysed by 5'-nucleotidase: DCD74_03910; 5'/3'-nucleotidase: DCD74_05930.
UMP <=> Uracil. UMP + H2O <=> Uracil + D-Ribose 5-phosphate (R12955, EC 3.2.2.10). Catalysed by pyrimidine/purine-5'-nucleotide nucleosidase: DCD74_07360.
Riboflavin <=> FMN. FMN + H2O <=> Riboflavin + Orthophosphate (R00548, EC 3.1.3.102). Catalysed by FMN hydrolase / 5-amino-6-(5-phospho-D-ribitylamino)uracil phosphatase: DCD74_08905.
Thiamin diphosphate <=> Thiamin monophosphate. Thiamin diphosphate + H2O <=> Thiamin monophosphate + Orthophosphate (R00615, EC 3.6.1.-). Catalysed by ribosome biogenesis GTPase / thiamine phosphate phosphatase: rsgA.
Thiamin diphosphate <=> Thiamin triphosphate. Thiamin diphosphate + ADP <=> Thiamin triphosphate + AMP (R11319, EC 2.7.4.3). Catalysed by adenylate kinase: DCD74_12415.
Inositol 1-phosphate <=> myo-Inositol. Inositol 1-phosphate + H2O <=> myo-Inositol + Orthophosphate (R01185, EC 3.1.3.25). Catalysed by myo-inositol-1(or 4)-monophosphatase: DCD74_06630.
Menaquinone <=> Menaquinol. Menaquinone + H+ + NADH <=> Menaquinol + NAD+ (R02964, EC 1.6.5.2). Catalysed by NAD(P)H dehydrogenase (quinone): DCD74_01360.
2-Polyprenyl-6-methoxy-1,4-benzoquinone <=> 2-Polyprenyl-3-methyl-6-methoxy-1,4-benzoquinone. 2-Polyprenyl-6-methoxy-1,4-benzoquinone + S-Adenosyl-L-methionine <=> 2-Polyprenyl-3-methyl-6-methoxy-1,4-benzoquinone + S-Adenosyl-L-homocysteine (R08774). Catalysed by demethylmenaquinone methyltransferase / 2-methoxy-6-polyprenyl-1,4-benzoquinol methylase: DCD74_09035.
2-Polyprenyl-3-methyl-6-methoxy-1,4-benzoquinone <=> 2-Polyprenyl-3-methyl-5-hydroxy-6-methoxy-1,4-benzoquinone. 2-Polyprenyl-3-methyl-6-methoxy-1,4-benzoquinone + Reduced acceptor + Oxygen <=> 2-Polyprenyl-3-methyl-5-hydroxy-6-methoxy-1,4-benzoquinone + Acceptor + H2O (R08775, EC 1.14.13.-). Catalysed by 3-demethoxyubiquinol 3-hydroxylase: DCD74_01100; 3-demethoxyubiquinol 3-hydroxylase: DCD74_08585.
meso-2,6-Diaminoheptanedioate <=> UDP-N-acetylmuramoyl-L-alanyl-gamma-D-glutamyl-meso-2,6-diaminopimelate. ATP + UDP-N-acetylmuramoyl-L-alanyl-D-glutamate + meso-2,6-Diaminoheptanedioate <=> ADP + Orthophosphate + UDP-N-acetylmuramoyl-L-alanyl-gamma-D-glutamyl-meso-2,6-diaminopimelate (R02788, EC 6.3.2.13). Catalysed by UDP-N-acetylmuramoyl-L-alanyl-D-glutamate--2,6-diaminopimelate ligase: DCD74_08160.
UDP-N-acetylmuramoyl-L-alanyl-gamma-D-glutamyl-meso-2,6-diaminopimelate <=> UDP-N-acetylmuramoyl-L-alanyl-D-glutamyl-6-carboxy-L-lysyl-D-alanyl-D-alanine. ATP + UDP-N-acetylmuramoyl-L-alanyl-gamma-D-glutamyl-meso-2,6-diaminopimelate + D-Alanyl-D-alanine <=> ADP + Orthophosphate + UDP-N-acetylmuramoyl-L-alanyl-D-glutamyl-6-carboxy-L-lysyl-D-alanyl-D-alanine (R04617, EC 6.3.2.10). Catalysed by UDP-N-acetylmuramoyl-tripeptide--D-alanyl-D-alanine ligase: DCD74_08155.
UDP-N-acetylmuramoyl-L-alanyl-D-glutamyl-6-carboxy-L-lysyl-D-alanyl-D-alanine <=> Undecaprenyl-diphospho-N-acetylmuramoyl-L-alanyl-D-glutamyl-meso-2,6-diaminopimeloyl-D-alanyl-D-alanine. UDP-N-acetylmuramoyl-L-alanyl-D-glutamyl-6-carboxy-L-lysyl-D-alanyl-D-alanine + di-trans,poly-cis-Undecaprenyl phosphate <=> UMP + Undecaprenyl-diphospho-N-acetylmuramoyl-L-alanyl-D-glutamyl-meso-2,6-diaminopimeloyl-D-alanyl-D-alanine (R05630, EC 2.7.8.13). Catalysed by phospho-N-acetylmuramoyl-pentapeptide-transferase: DCD74_08150.
Undecaprenyl-diphospho-N-acetylmuramoyl-L-alanyl-D-glutamyl-meso-2,6-diaminopimeloyl-D-alanyl-D-alanine <=> Undecaprenyl-diphospho-N-acetylmuramoyl-(N-acetylglucosamine)-L-alanyl-D-glutamyl-meso-2,6-diaminopimeloyl-D-alanyl-D-alanine. Undecaprenyl-diphospho-N-acetylmuramoyl-L-alanyl-D-glutamyl-meso-2,6-diaminopimeloyl-D-alanyl-D-alanine + UDP-N-acetyl-alpha-D-glucosamine <=> Undecaprenyl-diphospho-N-acetylmuramoyl-(N-acetylglucosamine)-L-alanyl-D-glutamyl-meso-2,6-diaminopimeloyl-D-alanyl-D-alanine + UDP (R05032, EC 2.4.1.227). Catalysed by UDP-N-acetylglucosamine--N-acetylmuramyl-(pentapeptide) pyrophosphoryl-undecaprenol N-acetylglucosamine transferase: murG (DCD74_08140).
UDP-glucose <=> D-Glucose 1-phosphate. UDP-glucose + H2O <=> UMP + D-Glucose 1-phosphate (R00287, EC 3.6.1.9). Catalysed by nucleoside triphosphate diphosphatase: DCD74_00975.
O-Succinyl-L-homoserine <=> 2-Oxobutanoate. O-Succinyl-L-homoserine + H2O <=> 2-Oxobutanoate + Succinate + Ammonia (R00999, EC 2.5.1.48). Catalysed by cystathionine gamma-synthase: metB.
O-Succinyl-L-homoserine <=> L-Homocysteine. O-Succinyl-L-homoserine + Hydrogen sulfide <=> L-Homocysteine + Succinate (R01288, EC 2.5.1.48). Catalysed by cystathionine gamma-synthase: metB.
L-Formylkynurenine <=> Formylanthranilate. L-Formylkynurenine + H2O <=> Formylanthranilate + L-Alanine (R03936, EC 3.7.1.3). Catalysed by kynureninase: kynU.
Anthranilate <=> L-Kynurenine. L-Kynurenine + H2O <=> Anthranilate + L-Alanine (R00987, EC 3.7.1.3). Catalysed by kynureninase: kynU.
3-Hydroxyanthranilate <=> Cinnavalininate. 2 3-Hydroxyanthranilate + 4 Oxygen <=> Cinnavalininate + 2 Superoxide + 2 Hydrogen peroxide + 2 H+ (R02670, EC 1.11.1.6). Catalysed by catalase: DCD74_05795, DCD74_12000.
Nicotinate D-ribonucleotide <=> Deamino-NAD+. Deamino-NAD+ + H2O <=> AMP + Nicotinate D-ribonucleotide (R03004, EC 3.6.1.9). Catalysed by nucleoside triphosphate diphosphatase: DCD74_00975.
Nicotinate D-ribonucleotide <=> Nicotinate D-ribonucleoside. Nicotinate D-ribonucleotide + H2O <=> Nicotinate D-ribonucleoside + Orthophosphate (R03346, EC 3.1.3.5). Catalysed by 5'-nucleotidase: DCD74_03910; 5'/3'-nucleotidase: DCD74_05930.
